Nicotinate and nicotinamide metabolism - Burkholderia sp. CCGE1001
KEGG pathway bug00760
Organism: Burkholderia sp. CCGE1001 (Prokaryotes > Bacteria > Betaproteobacteria > Burkholderia)
Genes are placed on KEGG's reference pathway by orthology. The organism may not use every step.
Class: Metabolism > Metabolism of cofactors and vitamins

NAD biosynthesis, aspartate => quinolinate => NAD (module M00115, partly present)
Step 1: L-Aspartate => Iminoaspartate. L-Aspartate + Oxygen <=> Iminoaspartate + Hydrogen peroxide (R00481, EC 1.4.3.16). Catalysed by L-aspartate oxidase: BC1001_2797. Alternatively: L-Aspartate + NAD+ <=> Iminoaspartate + NADH + H+ (R07410, EC 1.4.1.21). Catalysed by aspartate dehydrogenase: BC1001_4727. Alternatively: L-Aspartate + NADP+ <=> Iminoaspartate + NADPH + H+ (R07407, EC 1.4.1.21). Catalysed by aspartate dehydrogenase: BC1001_4727.
Step 2: Iminoaspartate => Quinolinate. Reaction R04292. No gene is listed for this step.
Step 3: Quinolinate => Nicotinate D-ribonucleotide. Nicotinate D-ribonucleotide + Diphosphate + CO2 <=> Quinolinate + 5-Phospho-alpha-D-ribose 1-diphosphate (R03348, EC 2.4.2.19). Catalysed by nicotinate-nucleotide pyrophosphorylase (carboxylating): BC1001_2798.
Step 4: Nicotinate D-ribonucleotide <=> Deamino-NAD+. ATP + Nicotinate D-ribonucleotide <=> Diphosphate + Deamino-NAD+ (R03005, EC 2.7.7.18). Catalysed by nicotinate-nucleotide adenylyltransferase: BC1001_1037.
Step 5: Deamino-NAD+ => NAD+. ATP + Deamino-NAD+ + Ammonia <=> AMP + Diphosphate + NAD+ (R00189, EC 6.3.1.5). Catalysed by NAD+ synthase: BC1001_5488. Alternatively: ATP + Deamino-NAD+ + L-Glutamine + H2O <=> AMP + Diphosphate + NAD+ + L-Glutamate (R00257, EC 6.3.5.1). Catalysed by NAD+ synthase (glutamine-hydrolysing): BC1001_0864, BC1001_5380.

Further reactions
Nicotinate => 6-Hydroxynicotinate. Nicotinate + H2O + 2 Ferricytochrome <=> 6-Hydroxynicotinate + 2 Ferrocytochrome + 2 H+ (R09473, EC 1.17.2.1). Catalysed by nicotinate dehydrogenase subunit A: BC1001_4281, BC1001_5752; nicotinate dehydrogenase subunit B: BC1001_4280, BC1001_5753.
Succinate semialdehyde => Succinate. Succinate semialdehyde + NAD+ + H2O <=> Succinate + NADH + H+ (R00713, EC 1.2.1.16). Catalysed by succinate-semialdehyde dehydrogenase / glutarate-semialdehyde dehydrogenase: BC1001_1558, BC1001_2014, BC1001_4152, BC1001_4828, BC1001_5131.
Succinate semialdehyde => Succinate. Succinate semialdehyde + NADP+ + H2O <=> Succinate + NADPH + H+ (R00714, EC 1.2.1.16, 1.2.1.79). Catalysed by succinate-semialdehyde dehydrogenase / glutarate-semialdehyde dehydrogenase: BC1001_1558, BC1001_2014, BC1001_4152, BC1001_4828, BC1001_5131.
6-Hydroxynicotinate => 6-Oxo-1,4,5,6-tetrahydronicotinate. 6-Hydroxynicotinate + Reduced ferredoxin <=> 6-Oxo-1,4,5,6-tetrahydronicotinate + Oxidized ferredoxin (R03164, EC 1.3.7.1). Catalysed by 6-hydroxynicotinate reductase: BC1001_4289.
6-Oxo-1,4,5,6-tetrahydronicotinate => 2-Formylglutarate. 6-Oxo-1,4,5,6-tetrahydronicotinate + 2 H2O <=> 2-Formylglutarate + Ammonia (R07984, EC 3.5.2.18). Catalysed by enamidase: BC1001_4282.
Nicotinate D-ribonucleotide <=> Nicotinate. Nicotinate D-ribonucleotide + Diphosphate + ADP + Orthophosphate <=> Nicotinate + 5-Phospho-alpha-D-ribose 1-diphosphate + ATP + H2O + H+ (R01724, EC 6.3.4.21). Catalysed by nicotinate phosphoribosyltransferase: BC1001_2569.
Nicotinate D-ribonucleotide => Nicotinate D-ribonucleoside. Nicotinate D-ribonucleotide + H2O <=> Nicotinate D-ribonucleoside + Orthophosphate (R03346, EC 3.1.3.5). Catalysed by 5'-nucleotidase: BC1001_0353; 5'/3'-nucleotidase: BC1001_1801.
Nicotinamide D-ribonucleotide <=> NAD+. ATP + Nicotinamide D-ribonucleotide <=> Diphosphate + NAD+ (R00137, EC 2.7.7.18). Catalysed by nicotinate-nucleotide adenylyltransferase: BC1001_1037.
NAD+ => NADP+. ATP + NAD+ <=> ADP + NADP+ (R00104, EC 2.7.1.23). Catalysed by NAD+ kinase: BC1001_0445.
NAD+ <=> NADP+. NADPH + NAD+ + H+ <=> NADP+ + NADH + H+ (R13176, EC 7.1.1.1). Catalysed by proton-translocating NAD(P)+ transhydrogenase subunit alpha: BC1001_0402, BC1001_0403; proton-translocating NAD(P)+ transhydrogenase subunit beta: BC1001_0404, BC1001_5186.
Nicotinamide D-ribonucleotide <=> Nicotinamide. Nicotinamide D-ribonucleotide + Diphosphate <=> Nicotinamide + 5-Phospho-alpha-D-ribose 1-diphosphate (R01271, EC 2.4.2.12). Catalysed by nicotinamide phosphoribosyltransferase: BC1001_3724.
Nicotinamide D-ribonucleotide => Nicotinate D-ribonucleotide. Nicotinamide D-ribonucleotide + H2O <=> Nicotinate D-ribonucleotide + Ammonia (R02322, EC 3.5.1.42). Catalysed by nicotinamide-nucleotide amidase: BC1001_3043, BC1001_5381.
Nicotinamide D-ribonucleotide => Nicotinamide-beta-riboside. Nicotinamide D-ribonucleotide + H2O <=> Nicotinamide-beta-riboside + Orthophosphate (R02323, EC 3.1.3.5). Catalysed by 5'-nucleotidase: BC1001_0353; 5'/3'-nucleotidase: BC1001_1801.

Other genes on the map
BC1001_2799: quinolinate synthetase complex,
